Path2Models BMID000000140867: Pyrimidine metabolism
Organism: Gluconobacter oxydans (strain 621H)
59 reactions and 67 genes.
The model assigns no subsystems; reactions are grouped by the KEGG pathway of their KEGG reaction, so a group may be only a fragment of its pathway. Arrows are two-way because the pipeline did not curate directions.

- UDP + ADP <=> ATP + UMP(2-) in the intracellular. ATP:UMP phosphotransferase (EC 2.7.4.14, 2.7.4.22, 2.7.4.25, 2.7.4.4), encoded by GOX1812 or GOX0597 or MetaCyc_GHB3_1810_MONOMER or MetaCyc_GHB3_595_MONOMER.
- uracil + 5-phosphoribosyl diphosphate <=> diphosphate(3-) + UMP(2-) in the intracellular. UMP:diphosphate phospho-alpha-D-ribosyltransferase (EC 2.4.2.9), encoded by GOX0327 or MetaCyc_GHB3_327_MONOMER.
- orotate + 5-phosphoribosyl diphosphate <=> diphosphate(3-) + orotidine 5'-phosphate(3-) in the intracellular. Orotidine-5'-phosphate:diphosphate phospho-alpha-D-ribosyl-transferase (EC 2.4.2.10), encoded by GOX1998 or MetaCyc_GHB3_1996_MONOMER.
- H(+) + orotidine 5'-phosphate(3-) <=> CO(2) + UMP(2-) in the intracellular. orotidine-5'-phosphate carboxy-lyase (UMP-forming) (EC 4.1.1.23), encoded by GOX2235 or MetaCyc_GHB3_2233_MONOMER.
- H2O + UDP-D-glucose(2-) <=> 2 H(+) + UMP(2-) + alpha-D-glucose 1-phosphate(2-) in the intracellular. UDP-glucose glucophosphohydrolase (EC 3.6.1.45, 3.6.1.8, 3.6.1.9), encoded by GOX1443.
- H(+) + diphosphate(3-) + UMP(2-) <=> UTP (3-) + H2O in the intracellular. Uridine triphosphate pyrophosphohydrolase (EC 3.1.3.31, 3.1.4.1, 3.6.1.19, 3.6.1.23, 3.6.1.8, 3.6.1.9), encoded by GOX1443 or GOX1281.
- diphosphate(3-) + A 3'-phosphopolynucleotide <=> UTP (3-) + A 3'-phosphopolynucleotide in the intracellular. UTP:RNA uridylyltransferase (EC 2.7.7.48, 2.7.7.52, 2.7.7.6), encoded by GOX0356 or GOX0385 or GOX0386.
- UDP + A 3'-phosphopolynucleotide <=> A 3'-phosphopolynucleotide + phosphate in the intracellular. polyribonucleotide:phosphate uridylyltransferase (EC 2.7.7.8), encoded by GOX1586.
- A 3'-phosphopolynucleotide + CTP(3-) <=> diphosphate(3-) + A 3'-phosphopolynucleotide in the intracellular. CTP:RNA cytidylyltransferase (DNA-directed) (EC 2.7.7.48, 2.7.7.6), encoded by GOX0356 or GOX0385 or GOX0386.
- CDP + A 3'-phosphopolynucleotide <=> A 3'-phosphopolynucleotide + phosphate in the intracellular. polyribonucleotide:phosphate cytidylyltransferase (EC 2.7.7.8), encoded by GOX1586.
- diphosphate(3-) + DNA <=> dCTP(3-) + DNA in the intracellular. Deoxycytidine triphosphate:DNA deoxynucleotidyltransferase (DNA-directed) (EC 2.7.7.7), encoded by GOX0002 or GOX0017 or GOX0076 or GOX0292 or GOX0412 or GOX0604 or GOX1724 or GOX1961.
- H(+) + ATP + dCDP <=> dCTP(3-) + ADP in the intracellular. ATP:dCDP phosphotransferase (EC 2.7.4.6), encoded by GOX1927 or MetaCyc_GHB3_1925_MONOMER.
- H(+) + H2O + dCTP(3-) <=> NH4(+) + dUTP(3-) in the intracellular. dCTP aminohydrolase (EC 3.5.4.13, 3.5.4.14), encoded by GOX0851 or MetaCyc_GHB3_849_MONOMER.
- H2O + dUTP(3-) <=> H(+) + diphosphate(3-) + dUMP in the intracellular. dUTP nucleotidohydrolase (EC 3.6.1.19, 3.6.1.23), encoded by GOX2497 or GOX1281 or MetaCyc_GHB3_2495_MONOMER.
- H(+) + (6R)-5,10-methylenetetrahydrofolate + dUMP + NADPH <=> dTMP + NADP(+) + (6S)-5,6,7,8-tetrahydrofolate in the intracellular. 5,10-methylenetetrahydrofolate,NADPH:dUMP C-methyltransferase (EC 2.1.1.148), encoded by GOX1427 or MetaCyc_GHB3_1425_MONOMER.
- dTDP + ADP <=> dTMP + ATP in the intracellular. ATP:dTMP phosphotransferase (EC 2.7.4.12, 2.7.4.9), encoded by GOX0018 or MetaCyc_GHB3_18_MONOMER.
- H(+) + dTMP + ADP <=> ATP + thymidine in the intracellular. ATP:thymidine 5'-phosphotransferase (EC 2.7.1.21), encoded by GOX0257 or MetaCyc_GHB3_257_MONOMER.
- thymidine + phosphate <=> thymine + 2-deoxy-alpha-D-ribose 1-phosphate(2-) in the intracellular. thymidine:phosphate deoxy-alpha-D-ribosyltransferase (EC 2.4.2.2, 2.4.2.4), no gene assigned.
- 2'-deoxyuridine + phosphate <=> uracil + 2-deoxy-alpha-D-ribose 1-phosphate(2-) in the intracellular. deoxyuridine:orthophosphate 2-deoxy-D-ribosyltransferase (EC 2.4.2.1, 2.4.2.2, 2.4.2.23, 2.4.2.4), no gene assigned.
- H(+) + H2O + cytosine <=> NH4(+) + uracil in the intracellular. Cytosine aminohydrolase (EC 3.5.4.1), encoded by GOX0799 or MetaCyc_GHB3_797_MONOMER.
- H(+) + H2O + CTP(3-) <=> UTP (3-) + NH4(+) in the intracellular. CTP aminohydrolase (EC 3.5.4.13), encoded by GOX0851.
- 2 H(+) + CTP(3-) + ADP + phosphate <=> UTP (3-) + NH4(+) + ATP in the intracellular. UTP:ammonia ligase (ADP-forming) (EC 6.3.4.2), encoded by GOX2282.
- H(+) + H2O + 5-methylcytosine <=> NH4(+) + thymine in the intracellular. 5-Methylcytosine aminohydrolase (EC 3.5.4.1), encoded by GOX0799.
- H(+) + H2O + cytidine <=> NH4(+) + uridine in the intracellular. Cytidine aminohydrolase (EC 3.5.4.5), no gene assigned.
- H(+) + H2O + 2'-deoxycytidine <=> NH4(+) + 2'-deoxyuridine in the intracellular. Deoxycytidine aminohydrolase (EC 3.5.4.14, 3.5.4.5), no gene assigned.
- H(+) + dUMP + ADP <=> ATP + 2'-deoxyuridine in the intracellular. ATP:deoxyuridine 5'-phosphotransferase (EC 2.7.1.21, 2.7.1.76), encoded by GOX0257 or MetaCyc_GHB3_257_MONOMER.
- H(+) + uridine + GTP <=> H(+) + GDP(2-) + UMP(2-) in the intracellular. GTP:uridine 5'-phosphotransferase (EC 2.7.1.48), no gene assigned.
- H(+) + cytidine + GTP <=> H(+) + GDP(2-) + CMP in the intracellular. GTP:cytidine 5'-phosphotransferase (EC 2.7.1.-, 2.7.1.48), no gene assigned.
- UDP + H2O <=> H(+) + UMP(2-) + phosphate in the intracellular. UDP phosphohydrolase (EC 3.1.3.31, 3.6.1.15, 3.6.1.22, 3.6.1.42, 3.6.1.5, 3.6.1.6, 3.6.1.9, 3.6.4.9), no gene assigned.
- H(+) + ADP + UMP(2-) <=> uridine + ATP in the intracellular. ATP:uridine 5'-phosphotransferase (EC 2.7.1.48), no gene assigned.
- uridine + phosphate <=> uracil + alpha-D-ribose 1-phosphate(2-) in the intracellular. Uridine:phosphate alpha-D-ribosyltransferase (EC 2.4.2.2, 2.4.2.3), no gene assigned.
- H2O + pseudouridine 5'-phosphate(2-) <=> uracil + D-ribose 5-phosphate in the intracellular. uracil hydro-lyase (adding D-ribose 5-phosphate;pseudouridine-5'-phosphate-forming) (EC 3.2.-.-, 4.2.1.70), encoded by MetaCyc_GHB3_799_MONOMER or MetaCyc_GHB3_802_MONOMER or MetaCyc_GHB3_1582_MONOMER or MetaCyc_GHB3_1663_MONOMER or MetaCyc_GHB3_1832_MONOMER.
- H(+) + UDP + ATP <=> UTP (3-) + ADP in the intracellular. ATP:UDP phosphotransferase (EC 2.7.4.6), encoded by GOX1927.
- 2 H(+) + CTP(3-) + ADP + L-glutamate + phosphate <=> UTP (3-) + H2O + ATP + L-glutamine zwitterion in the intracellular. UTP:L-glutamine amido-ligase (ADP-forming) (EC 6.3.4.2), encoded by GOX2282 or MetaCyc_GHB3_2280_MONOMER.
- H2O + 2 ATP + L-glutamine zwitterion + bicarbonate <=> 2 H(+) + carbamoyl phosphate(2-) + 2 ADP + L-glutamate + phosphate in the intracellular. hydrogen-carbonate:L-glutamine amido-ligase (ADP-forming, carbamate-phosphorylating) (EC 6.3.5.5), encoded by GOX0321 or GOX0322 or MetaCyc_GHB3_321_MONOMER or MetaCyc_GHB3_322_MONOMER.
- H(+) + N-carbamoyl-L-aspartate(2-) + phosphate <=> carbamoyl phosphate(2-) + L-aspartate(1-) in the intracellular. carbamoyl-phosphate:L-aspartate carbamoyltransferase (EC 2.1.3.2), encoded by GOX1267 or MetaCyc_GHB3_1265_MONOMER.
- H(+) + H(+) + UDP + phosphate <=> UTP (3-) + H2O in the intracellular. UTP phosphohydrolase (EC 3.1.3.31, 3.1.3.8, 3.6.1.15, 3.6.1.28, 3.6.1.3, 3.6.1.39, 3.6.1.5, 3.6.1.6, 3.6.1.9, 3.6.3.44, 3.6.4.1, 3.6.4.12, 3.6.4.13, 3.6.4.2, 3.6.4.8, 3.6.4.9), encoded by MetaCyc_GHB3_1279_MONOMER.
- (6R)-5,10-methylenetetrahydrofolate + dUMP <=> dTMP + dihydrofolate(2-) in the intracellular. 5,10-Methylenetetrahydrofolate:dUMP C-methyltransferase (EC 2.1.1.45), no gene assigned.
- H(+) + thioredoxin disulfide + NADPH <=> thioredoxin + NADP(+) in the intracellular. NADPH:oxidized-thioredoxin oxidoreductase (EC 1.6.4.5, 1.8.1.9), encoded by GOX0131 or GOX0631 or MetaCyc_GHB3_131_MONOMER or MetaCyc_GHB3_629_MONOMER.
- H(+) + 3-oxopropanoate + NADPH <=> NADP(+) + 3-hydroxypropanoate in the intracellular. 3-hydroxypropionate:NADP+ oxidoreductase (EC 1.1.1.-, 1.1.1.298), encoded by GOX1458.
- thioredoxin + UDP <=> thioredoxin disulfide + H2O + dUDP in the intracellular. 2'-Deoxyuridine 5'-diphosphate:oxidized-thioredoxin 2'-oxidoreductase (EC 1.17.4.1), encoded by GOX1993 or GOX1994 or MetaCyc_GHB3_1991_MONOMER or MetaCyc_GHB3_1992_MONOMER.
- H(+) + ATP + dUDP <=> dUTP(3-) + ADP in the intracellular. ATP:dUDP phosphotransferase (EC 2.7.4.6), encoded by GOX1927 or MetaCyc_GHB3_1925_MONOMER.
- dUDP + ADP <=> dUMP + ATP in the intracellular. ATP:dUMP phosphotransferase (EC 2.7.4.14, 2.7.4.22, 2.7.4.25, 2.7.4.4, 2.7.4.9, 2.7.4.-), encoded by GOX0018.
- thioredoxin + CDP <=> thioredoxin disulfide + H2O + dCDP in the intracellular. 2'-Deoxycytidine diphosphate:oxidized-thioredoxin 2'-oxidoreductase (EC 1.17.4.1), encoded by GOX1993 or GOX1994.
- dCDP + ADP <=> dCMP(2-) + ATP in the intracellular. ATP:dCMP phosphotransferase (EC 2.7.4.14, 2.7.4.25, 2.7.4.-), encoded by GOX0597 or MetaCyc_GHB3_595_MONOMER.
- H2O + dCDP <=> H(+) + dCMP(2-) + phosphate in the intracellular. dCDP nucleotidohydrolase (EC 3.6.1.12, 3.6.1.15, 3.6.1.19, 3.6.1.6, 3.6.1.9), encoded by GOX0597.
- diphosphate(3-) + DNA <=> dTTP(3-) + DNA in the intracellular. deoxythymidine triphosphate:DNA deoxynucleotidyltransferase (DNA-directed) (EC 2.7.7.7), encoded by GOX0002 or GOX0017 or GOX0076 or GOX0292 or GOX0412 or GOX0604 or GOX1724 or GOX1961.
- H(+) + dTDP + ATP <=> dTTP(3-) + ADP in the intracellular. ATP:dTDP phosphotransferase (EC 2.7.4.6), encoded by GOX1927 or MetaCyc_GHB3_1925_MONOMER.
- H2O + CTP(3-) <=> H(+) + diphosphate(3-) + CMP in the intracellular. CTP diphosphohydrolase (diphosphate-forming) (EC 3.6.1.-, 3.6.1.19, 3.6.1.8), encoded by GOX1443.
- orotate + succinate(2-) <=> (S)-dihydroorotate + fumarate(2-) in the intracellular. (S)-dihydroorotate:fumarate oxidoreductase (EC 1.3.98.1), encoded by GOX0473 or MetaCyc_GHB3_471_MONOMER.
- H2O + (S)-dihydroorotate <=> H(+) + N-carbamoyl-L-aspartate(2-) in the intracellular. (S)-dihydroorotate amidohydrolase (EC 3.5.2.3), encoded by GOX1266 or GOX1965 or MetaCyc_GHB3_1264_MONOMER or MetaCyc_GHB3_1963_MONOMER.
- orotate + a quinol <=> a quinone + (S)-dihydroorotate in the intracellular. (S)-dihydroorotate:quinone oxidoreductase (EC 1.3.5.2), encoded by GOX0473.
- H(+) + NADH(2-) + orotate <=> (S)-dihydroorotate + NAD(+) in the intracellular. (S)-dihydroorotate:NAD+ oxidoreductase (EC 1.3.1.14, 1.3.3.2, 1.3.99.11), encoded by GOX0473 or MetaCyc_GHB3_471_MONOMER.
- H(+) + pseudouridine 5'-phosphate(2-) + ADP <=> ATP + pseudouridine in the intracellular. ATP:pseudouridine 5'-phosphotransferase (EC 2.7.1.83), no gene assigned.
- H(+) + CMP + ADP <=> ATP + cytidine in the intracellular. ATP:cytidine 5'-phosphotransferase (EC 2.7.1.-, 2.7.1.48, 2.7.1.76), no gene assigned.
- H(+) + CDP + ATP <=> CTP(3-) + ADP in the intracellular. ATP:CDP phosphotransferase (EC 2.7.4.3, 2.7.4.6), encoded by GOX1927 or MetaCyc_GHB3_1925_MONOMER.
- H2O + CTP(3-) <=> H(+) + CDP + phosphate in the intracellular. CTP phosphohydrolase (EC 3.1.3.2, 3.1.3.8, 3.1.4.16, 3.1.4.37, 3.6.1.15, 3.6.1.28, 3.6.1.3, 3.6.1.5, 3.6.1.6, 3.6.1.9, 3.6.3.44, 3.6.4.1, 3.6.4.12, 3.6.4.13, 3.6.4.2, 3.6.4.8, 3.6.4.9), encoded by MetaCyc_GHB3_1279_MONOMER.
- CDP + ADP <=> ATP + CMP in the intracellular. ATP:CMP phosphotransferase (EC 2.7.4.14, 2.7.4.25, 2.7.4.3), encoded by GOX0597 or MetaCyc_GHB3_595_MONOMER.
- H2O + CDP <=> H(+) + CMP + phosphate in the intracellular. CDP phosphohydrolase (EC 3.1.3.2, 3.1.3.31, 3.1.4.16, 3.1.4.37, 3.6.1.15, 3.6.1.5, 3.6.1.6, 3.6.1.9, 3.6.4.9), no gene assigned.